Lipid phosphate phosphohydrolase 2 (gene PPAP2C, UniProt O43688, HMDBP00231, locus 19p13); also called PAP-2c, PAP2-G, PAP2-gamma, PAP2c, Phosphatidate phosphohydrolase type 2c, Phosphatidic acid phosphatase 2c (part 2 of 13)

Organism: Homo sapiens

Associated metabolites
DG(22:2(13Z,16Z)/18:3(6Z,9Z,12Z)/0:0); DG(22:2(13Z,16Z)/18:3(9Z,12Z,15Z)/0:0); DG(22:2(13Z,16Z)/18:4(6Z,9Z,12Z,15Z)/0:0); DG(22:2(13Z,16Z)/20:0/0:0); DG(22:2(13Z,16Z)/20:1(11Z)/0:0); DG(22:2(13Z,16Z)/20:2(11Z,14Z)/0:0); DG(22:2(13Z,16Z)/20:3(5Z,8Z,11Z)/0:0); DG(22:2(13Z,16Z)/20:3(8Z,11Z,14Z)/0:0); DG(22:2(13Z,16Z)/20:4(5Z,8Z,11Z,14Z)/0:0); DG(22:2(13Z,16Z)/20:4(8Z,11Z,14Z,17Z)/0:0); DG(22:2(13Z,16Z)/20:5(5Z,8Z,11Z,14Z,17Z)/0:0); DG(22:2(13Z,16Z)/22:0/0:0); DG(22:2(13Z,16Z)/22:1(13Z)/0:0); DG(22:2(13Z,16Z)/22:2(13Z,16Z)/0:0); DG(22:2(13Z,16Z)/22:4(7Z,10Z,13Z,16Z)/0:0); DG(22:2(13Z,16Z)/22:5(4Z,7Z,10Z,13Z,16Z)/0:0); DG(22:2(13Z,16Z)/22:5(7Z,10Z,13Z,16Z,19Z)/0:0); DG(22:2(13Z,16Z)/22:6(4Z,7Z,10Z,13Z,16Z,19Z)/0:0); DG(22:2(13Z,16Z)/24:0/0:0); DG(22:2(13Z,16Z)/24:1(15Z)/0:0); DG(22:4(7Z,10Z,13Z,16Z)/14:0/0:0); DG(22:4(7Z,10Z,13Z,16Z)/14:1(9Z)/0:0); DG(22:4(7Z,10Z,13Z,16Z)/15:0/0:0); DG(22:4(7Z,10Z,13Z,16Z)/16:0/0:0); DG(22:4(7Z,10Z,13Z,16Z)/16:1(9Z)/0:0); DG(22:4(7Z,10Z,13Z,16Z)/18:0/0:0); DG(22:4(7Z,10Z,13Z,16Z)/18:1(11Z)/0:0); DG(22:4(7Z,10Z,13Z,16Z)/18:1(9Z)/0:0); DG(22:4(7Z,10Z,13Z,16Z)/18:2(9Z,12Z)/0:0); DG(22:4(7Z,10Z,13Z,16Z)/18:3(6Z,9Z,12Z)/0:0); DG(22:4(7Z,10Z,13Z,16Z)/18:3(9Z,12Z,15Z)/0:0); DG(22:4(7Z,10Z,13Z,16Z)/18:4(6Z,9Z,12Z,15Z)/0:0); DG(22:4(7Z,10Z,13Z,16Z)/20:0/0:0); DG(22:4(7Z,10Z,13Z,16Z)/20:1(11Z)/0:0); DG(22:4(7Z,10Z,13Z,16Z)/20:2(11Z,14Z)/0:0); DG(22:4(7Z,10Z,13Z,16Z)/20:3(5Z,8Z,11Z)/0:0); DG(22:4(7Z,10Z,13Z,16Z)/20:3(8Z,11Z,14Z)/0:0); DG(22:4(7Z,10Z,13Z,16Z)/20:4(5Z,8Z,11Z,14Z)/0:0); DG(22:4(7Z,10Z,13Z,16Z)/20:4(8Z,11Z,14Z,17Z)/0:0); DG(22:4(7Z,10Z,13Z,16Z)/20:5(5Z,8Z,11Z,14Z,17Z)/0:0); DG(22:4(7Z,10Z,13Z,16Z)/22:0/0:0); DG(22:4(7Z,10Z,13Z,16Z)/22:1(13Z)/0:0); DG(22:4(7Z,10Z,13Z,16Z)/22:2(13Z,16Z)/0:0); DG(22:4(7Z,10Z,13Z,16Z)/22:4(7Z,10Z,13Z,16Z)/0:0); DG(22:4(7Z,10Z,13Z,16Z)/22:5(4Z,7Z,10Z,13Z,16Z)/0:0); DG(22:4(7Z,10Z,13Z,16Z)/22:5(7Z,10Z,13Z,16Z,19Z)/0:0); DG(22:4(7Z,10Z,13Z,16Z)/22:6(4Z,7Z,10Z,13Z,16Z,19Z)/0:0); DG(22:4(7Z,10Z,13Z,16Z)/24:0/0:0); DG(22:4(7Z,10Z,13Z,16Z)/24:1(15Z)/0:0); DG(22:5(4Z,7Z,10Z,13Z,16Z)/14:0/0:0); DG(22:5(4Z,7Z,10Z,13Z,16Z)/14:1(9Z)/0:0); DG(22:5(4Z,7Z,10Z,13Z,16Z)/15:0/0:0); DG(22:5(4Z,7Z,10Z,13Z,16Z)/16:0/0:0); DG(22:5(4Z,7Z,10Z,13Z,16Z)/16:1(9Z)/0:0); DG(22:5(4Z,7Z,10Z,13Z,16Z)/18:0/0:0); DG(22:5(4Z,7Z,10Z,13Z,16Z)/18:1(11Z)/0:0); DG(22:5(4Z,7Z,10Z,13Z,16Z)/18:1(9Z)/0:0); DG(22:5(4Z,7Z,10Z,13Z,16Z)/18:2(9Z,12Z)/0:0); DG(22:5(4Z,7Z,10Z,13Z,16Z)/18:3(6Z,9Z,12Z)/0:0); DG(22:5(4Z,7Z,10Z,13Z,16Z)/18:3(9Z,12Z,15Z)/0:0); DG(22:5(4Z,7Z,10Z,13Z,16Z)/18:4(6Z,9Z,12Z,15Z)/0:0); DG(22:5(4Z,7Z,10Z,13Z,16Z)/20:0/0:0); DG(22:5(4Z,7Z,10Z,13Z,16Z)/20:1(11Z)/0:0); DG(22:5(4Z,7Z,10Z,13Z,16Z)/20:2(11Z,14Z)/0:0); DG(22:5(4Z,7Z,10Z,13Z,16Z)/20:3(5Z,8Z,11Z)/0:0); DG(22:5(4Z,7Z,10Z,13Z,16Z)/20:3(8Z,11Z,14Z)/0:0); DG(22:5(4Z,7Z,10Z,13Z,16Z)/20:4(5Z,8Z,11Z,14Z)/0:0); DG(22:5(4Z,7Z,10Z,13Z,16Z)/20:4(8Z,11Z,14Z,17Z)/0:0); DG(22:5(4Z,7Z,10Z,13Z,16Z)/20:5(5Z,8Z,11Z,14Z,17Z)/0:0); DG(22:5(4Z,7Z,10Z,13Z,16Z)/22:0/0:0); DG(22:5(4Z,7Z,10Z,13Z,16Z)/22:1(13Z)/0:0); DG(22:5(4Z,7Z,10Z,13Z,16Z)/22:2(13Z,16Z)/0:0); DG(22:5(4Z,7Z,10Z,13Z,16Z)/22:4(7Z,10Z,13Z,16Z)/0:0); DG(22:5(4Z,7Z,10Z,13Z,16Z)/22:5(4Z,7Z,10Z,13Z,16Z)/0:0); DG(22:5(4Z,7Z,10Z,13Z,16Z)/22:5(7Z,10Z,13Z,16Z,19Z)/0:0); DG(22:5(4Z,7Z,10Z,13Z,16Z)/22:6(4Z,7Z,10Z,13Z,16Z,19Z)/0:0); DG(22:5(4Z,7Z,10Z,13Z,16Z)/24:0/0:0); DG(22:5(4Z,7Z,10Z,13Z,16Z)/24:1(15Z)/0:0); DG(22:5(7Z,10Z,13Z,16Z,19Z)/14:0/0:0); DG(22:5(7Z,10Z,13Z,16Z,19Z)/14:1(9Z)/0:0); DG(22:5(7Z,10Z,13Z,16Z,19Z)/15:0/0:0); DG(22:5(7Z,10Z,13Z,16Z,19Z)/16:0/0:0); DG(22:5(7Z,10Z,13Z,16Z,19Z)/16:1(9Z)/0:0); DG(22:5(7Z,10Z,13Z,16Z,19Z)/18:0/0:0); DG(22:5(7Z,10Z,13Z,16Z,19Z)/18:1(11Z)/0:0); DG(22:5(7Z,10Z,13Z,16Z,19Z)/18:1(9Z)/0:0); DG(22:5(7Z,10Z,13Z,16Z,19Z)/18:2(9Z,12Z)/0:0); DG(22:5(7Z,10Z,13Z,16Z,19Z)/18:3(6Z,9Z,12Z)/0:0); DG(22:5(7Z,10Z,13Z,16Z,19Z)/18:3(9Z,12Z,15Z)/0:0); DG(22:5(7Z,10Z,13Z,16Z,19Z)/18:4(6Z,9Z,12Z,15Z)/0:0); DG(22:5(7Z,10Z,13Z,16Z,19Z)/20:0/0:0); DG(22:5(7Z,10Z,13Z,16Z,19Z)/20:1(11Z)/0:0); DG(22:5(7Z,10Z,13Z,16Z,19Z)/20:2(11Z,14Z)/0:0); DG(22:5(7Z,10Z,13Z,16Z,19Z)/20:3(5Z,8Z,11Z)/0:0); DG(22:5(7Z,10Z,13Z,16Z,19Z)/20:3(8Z,11Z,14Z)/0:0); DG(22:5(7Z,10Z,13Z,16Z,19Z)/20:4(5Z,8Z,11Z,14Z)/0:0); DG(22:5(7Z,10Z,13Z,16Z,19Z)/20:4(8Z,11Z,14Z,17Z)/0:0); DG(22:5(7Z,10Z,13Z,16Z,19Z)/20:5(5Z,8Z,11Z,14Z,17Z)/0:0); DG(22:5(7Z,10Z,13Z,16Z,19Z)/22:0/0:0); DG(22:5(7Z,10Z,13Z,16Z,19Z)/22:1(13Z)/0:0); DG(22:5(7Z,10Z,13Z,16Z,19Z)/22:2(13Z,16Z)/0:0); DG(22:5(7Z,10Z,13Z,16Z,19Z)/22:4(7Z,10Z,13Z,16Z)/0:0); DG(22:5(7Z,10Z,13Z,16Z,19Z)/22:5(4Z,7Z,10Z,13Z,16Z)/0:0); DG(22:5(7Z,10Z,13Z,16Z,19Z)/22:5(7Z,10Z,13Z,16Z,19Z)/0:0); DG(22:5(7Z,10Z,13Z,16Z,19Z)/22:6(4Z,7Z,10Z,13Z,16Z,19Z)/0:0); DG(22:5(7Z,10Z,13Z,16Z,19Z)/24:0/0:0); DG(22:5(7Z,10Z,13Z,16Z,19Z)/24:1(15Z)/0:0); DG(22:6(4Z,7Z,10Z,13Z,16Z,19Z)/14:0/0:0); DG(22:6(4Z,7Z,10Z,13Z,16Z,19Z)/14:1(9Z)/0:0); DG(22:6(4Z,7Z,10Z,13Z,16Z,19Z)/15:0/0:0); DG(22:6(4Z,7Z,10Z,13Z,16Z,19Z)/16:0/0:0); DG(22:6(4Z,7Z,10Z,13Z,16Z,19Z)/16:1(9Z)/0:0); DG(22:6(4Z,7Z,10Z,13Z,16Z,19Z)/18:0/0:0); DG(22:6(4Z,7Z,10Z,13Z,16Z,19Z)/18:1(11Z)/0:0); DG(22:6(4Z,7Z,10Z,13Z,16Z,19Z)/18:1(9Z)/0:0); DG(22:6(4Z,7Z,10Z,13Z,16Z,19Z)/18:2(9Z,12Z)/0:0); DG(22:6(4Z,7Z,10Z,13Z,16Z,19Z)/18:3(6Z,9Z,12Z)/0:0); DG(22:6(4Z,7Z,10Z,13Z,16Z,19Z)/18:3(9Z,12Z,15Z)/0:0); DG(22:6(4Z,7Z,10Z,13Z,16Z,19Z)/18:4(6Z,9Z,12Z,15Z)/0:0); DG(22:6(4Z,7Z,10Z,13Z,16Z,19Z)/20:0/0:0); DG(22:6(4Z,7Z,10Z,13Z,16Z,19Z)/20:1(11Z)/0:0); DG(22:6(4Z,7Z,10Z,13Z,16Z,19Z)/20:2(11Z,14Z)/0:0); DG(22:6(4Z,7Z,10Z,13Z,16Z,19Z)/20:3(5Z,8Z,11Z)/0:0); DG(22:6(4Z,7Z,10Z,13Z,16Z,19Z)/20:3(8Z,11Z,14Z)/0:0); DG(22:6(4Z,7Z,10Z,13Z,16Z,19Z)/20:4(5Z,8Z,11Z,14Z)/0:0); DG(22:6(4Z,7Z,10Z,13Z,16Z,19Z)/20:4(8Z,11Z,14Z,17Z)/0:0); DG(22:6(4Z,7Z,10Z,13Z,16Z,19Z)/20:5(5Z,8Z,11Z,14Z,17Z)/0:0); DG(22:6(4Z,7Z,10Z,13Z,16Z,19Z)/22:0/0:0); DG(22:6(4Z,7Z,10Z,13Z,16Z,19Z)/22:1(13Z)/0:0); DG(22:6(4Z,7Z,10Z,13Z,16Z,19Z)/22:2(13Z,16Z)/0:0); DG(22:6(4Z,7Z,10Z,13Z,16Z,19Z)/22:4(7Z,10Z,13Z,16Z)/0:0); DG(22:6(4Z,7Z,10Z,13Z,16Z,19Z)/22:5(4Z,7Z,10Z,13Z,16Z)/0:0); DG(22:6(4Z,7Z,10Z,13Z,16Z,19Z)/22:5(7Z,10Z,13Z,16Z,19Z)/0:0); DG(22:6(4Z,7Z,10Z,13Z,16Z,19Z)/22:6(4Z,7Z,10Z,13Z,16Z,19Z)/0:0); DG(22:6(4Z,7Z,10Z,13Z,16Z,19Z)/24:0/0:0); DG(22:6(4Z,7Z,10Z,13Z,16Z,19Z)/24:1(15Z)/0:0); DG(24:0/14:0/0:0); DG(24:0/14:1(9Z)/0:0); DG(24:0/15:0/0:0); DG(24:0/16:0/0:0); DG(24:0/16:1(9Z)/0:0); DG(24:0/18:0/0:0); DG(24:0/18:1(11Z)/0:0); DG(24:0/18:1(9Z)/0:0); DG(24:0/18:2(9Z,12Z)/0:0); DG(24:0/18:3(6Z,9Z,12Z)/0:0); DG(24:0/18:3(9Z,12Z,15Z)/0:0); DG(24:0/18:4(6Z,9Z,12Z,15Z)/0:0); DG(24:0/20:0/0:0); DG(24:0/20:1(11Z)/0:0); DG(24:0/20:2(11Z,14Z)/0:0); DG(24:0/20:3(5Z,8Z,11Z)/0:0); DG(24:0/20:3(8Z,11Z,14Z)/0:0); DG(24:0/20:4(5Z,8Z,11Z,14Z)/0:0); DG(24:0/20:4(8Z,11Z,14Z,17Z)/0:0); DG(24:0/20:5(5Z,8Z,11Z,14Z,17Z)/0:0); DG(24:0/22:0/0:0); DG(24:0/22:1(13Z)/0:0); DG(24:0/22:2(13Z,16Z)/0:0); DG(24:0/22:4(7Z,10Z,13Z,16Z)/0:0); DG(24:0/22:5(4Z,7Z,10Z,13Z,16Z)/0:0); DG(24:0/22:5(7Z,10Z,13Z,16Z,19Z)/0:0); DG(24:0/22:6(4Z,7Z,10Z,13Z,16Z,19Z)/0:0); DG(24:0/24:0/0:0); DG(24:0/24:1(15Z)/0:0); DG(24:1(15Z)/14:0/0:0); DG(24:1(15Z)/14:1(9Z)/0:0); DG(24:1(15Z)/15:0/0:0); DG(24:1(15Z)/16:0/0:0); DG(24:1(15Z)/16:1(9Z)/0:0); DG(24:1(15Z)/18:0/0:0); DG(24:1(15Z)/18:1(11Z)/0:0); DG(24:1(15Z)/18:1(9Z)/0:0); DG(24:1(15Z)/18:2(9Z,12Z)/0:0); DG(24:1(15Z)/18:3(6Z,9Z,12Z)/0:0); DG(24:1(15Z)/18:3(9Z,12Z,15Z)/0:0); DG(24:1(15Z)/18:4(6Z,9Z,12Z,15Z)/0:0); DG(24:1(15Z)/20:0/0:0); DG(24:1(15Z)/20:1(11Z)/0:0); DG(24:1(15Z)/20:2(11Z,14Z)/0:0); DG(24:1(15Z)/20:3(5Z,8Z,11Z)/0:0); DG(24:1(15Z)/20:3(8Z,11Z,14Z)/0:0); DG(24:1(15Z)/20:4(5Z,8Z,11Z,14Z)/0:0); DG(24:1(15Z)/20:4(8Z,11Z,14Z,17Z)/0:0); DG(24:1(15Z)/20:5(5Z,8Z,11Z,14Z,17Z)/0:0); DG(24:1(15Z)/22:0/0:0); DG(24:1(15Z)/22:1(13Z)/0:0); DG(24:1(15Z)/22:2(13Z,16Z)/0:0); DG(24:1(15Z)/22:4(7Z,10Z,13Z,16Z)/0:0); DG(24:1(15Z)/22:5(4Z,7Z,10Z,13Z,16Z)/0:0); DG(24:1(15Z)/22:5(7Z,10Z,13Z,16Z,19Z)/0:0); DG(24:1(15Z)/22:6(4Z,7Z,10Z,13Z,16Z,19Z)/0:0); DG(24:1(15Z)/24:0/0:0); DG(24:1(15Z)/24:1(15Z)/0:0); DG(O-16:0/18:0/0:0); PA(O-16:0/18:0); LysoPA(O-18:0/0:0); LysoPA(P-16:0/0:0); DG(O-18:0/2:0/0:0); PA(P-16:0/18:2(9Z,12Z)); PA(O-20:4(5Z,8Z,11Z,14Z)/2:0); DG(14:0/0:0/14:0); DG(14:0/0:0/15:0); DG(14:0/0:0/16:0); DG(14:0/0:0/18:0); DG(14:0/0:0/20:0); DG(14:0/0:0/22:0); DG(14:0/0:0/24:0); DG(14:0/0:0/14:1n5); DG(14:0/0:0/16:1n7); DG(14:0/0:0/18:1n7); DG(14:0/0:0/18:1n9); DG(14:0/0:0/20:1n9); DG(14:0/0:0/20:3n9); DG(14:0/0:0/22:1n9); DG(14:0/0:0/24:1n9); DG(14:0/0:0/18:2n6); DG(14:0/0:0/18:3n6); DG(14:0/0:0/20:2n6); DG(14:0/0:0/20:3n6); DG(14:0/0:0/20:4n6); DG(14:0/0:0/22:2n6); DG(14:0/0:0/22:4n6); DG(14:0/0:0/22:5n6); DG(14:0/0:0/18:3n3); DG(14:0/0:0/18:4n3); DG(14:0/0:0/20:4n3); DG(14:0/0:0/20:5n3); DG(14:0/0:0/22:5n3); DG(14:0/0:0/22:6n3); DG(15:0/0:0/15:0); DG(15:0/0:0/16:0); DG(15:0/0:0/18:0); DG(15:0/0:0/20:0); DG(15:0/0:0/22:0); DG(15:0/0:0/24:0); DG(15:0/0:0/14:1n5); DG(15:0/0:0/16:1n7); DG(15:0/0:0/18:1n7); DG(15:0/0:0/18:1n9); DG(15:0/0:0/20:1n9); DG(15:0/0:0/20:3n9); DG(15:0/0:0/22:1n9); DG(15:0/0:0/24:1n9); DG(15:0/0:0/18:2n6); DG(15:0/0:0/18:3n6); DG(15:0/0:0/20:2n6); DG(15:0/0:0/20:3n6); DG(15:0/0:0/20:4n6); DG(15:0/0:0/22:2n6); DG(15:0/0:0/22:4n6); DG(15:0/0:0/22:5n6); DG(15:0/0:0/18:3n3); DG(15:0/0:0/18:4n3); DG(15:0/0:0/20:4n3); DG(15:0/0:0/20:5n3); DG(15:0/0:0/22:5n3); DG(15:0/0:0/22:6n3); DG(16:0/0:0/18:0); DG(16:0/0:0/20:0); DG(16:0/0:0/22:0); DG(16:0/0:0/24:0); DG(16:0/0:0/14:1n5); DG(16:0/0:0/16:1n7); DG(16:0/0:0/18:1n7); DG(16:0/0:0/18:1n9); DG(16:0/0:0/20:1n9); DG(16:0/0:0/20:3n9); DG(16:0/0:0/22:1n9); DG(16:0/0:0/24:1n9); DG(16:0/0:0/18:2n6); DG(16:0/0:0/18:3n6); DG(16:0/0:0/20:2n6); DG(16:0/0:0/20:3n6); DG(16:0/0:0/20:4n6); DG(16:0/0:0/22:2n6); DG(16:0/0:0/22:4n6); DG(16:0/0:0/22:5n6); DG(16:0/0:0/18:3n3); DG(16:0/0:0/18:4n3); DG(16:0/0:0/20:4n3); DG(16:0/0:0/20:5n3); DG(16:0/0:0/22:5n3); DG(16:0/0:0/22:6n3); DG(18:0/0:0/18:0); DG(18:0/0:0/20:0); DG(18:0/0:0/22:0); DG(18:0/0:0/24:0); DG(18:0/0:0/14:1n5); DG(18:0/0:0/16:1n7); DG(18:0/0:0/18:1n7); DG(18:0/0:0/18:1n9); DG(18:0/0:0/20:1n9); DG(18:0/0:0/20:3n9); DG(18:0/0:0/22:1n9); DG(18:0/0:0/24:1n9); DG(18:0/0:0/18:2n6); DG(18:0/0:0/18:3n6); DG(18:0/0:0/20:2n6); DG(18:0/0:0/20:3n6); DG(18:0/0:0/20:4n6); DG(18:0/0:0/22:2n6); DG(18:0/0:0/22:4n6); DG(18:0/0:0/22:5n6); DG(18:0/0:0/18:3n3); DG(18:0/0:0/18:4n3); DG(18:0/0:0/20:4n3); DG(18:0/0:0/20:5n3); DG(18:0/0:0/22:5n3); DG(18:0/0:0/22:6n3); DG(20:0/0:0/20:0); DG(20:0/0:0/22:0); DG(20:0/0:0/24:0); DG(20:0/0:0/14:1n5); DG(20:0/0:0/16:1n7); DG(20:0/0:0/18:1n7); DG(20:0/0:0/18:1n9); DG(20:0/0:0/20:1n9); DG(20:0/0:0/20:3n9); DG(20:0/0:0/22:1n9); DG(20:0/0:0/24:1n9); DG(20:0/0:0/18:2n6); DG(20:0/0:0/18:3n6); DG(20:0/0:0/20:2n6); DG(20:0/0:0/20:3n6); DG(20:0/0:0/20:4n6); DG(20:0/0:0/22:2n6); DG(20:0/0:0/22:4n6); DG(20:0/0:0/22:5n6); DG(20:0/0:0/18:3n3); DG(20:0/0:0/18:4n3); DG(20:0/0:0/20:4n3); DG(20:0/0:0/20:5n3); DG(20:0/0:0/22:5n3); DG(20:0/0:0/22:6n3); DG(22:0/0:0/22:0); DG(22:0/0:0/24:0); DG(22:0/0:0/14:1n5); DG(22:0/0:0/16:1n7); DG(22:0/0:0/18:1n7); DG(22:0/0:0/18:1n9); DG(22:0/0:0/20:1n9); DG(22:0/0:0/20:3n9); DG(22:0/0:0/22:1n9); DG(22:0/0:0/24:1n9); DG(22:0/0:0/18:2n6); DG(22:0/0:0/18:3n6); DG(22:0/0:0/20:2n6); DG(22:0/0:0/20:3n6); DG(22:0/0:0/20:4n6); DG(22:0/0:0/22:2n6); DG(22:0/0:0/22:4n6); DG(22:0/0:0/22:5n6); DG(22:0/0:0/18:3n3); DG(22:0/0:0/18:4n3); DG(22:0/0:0/20:4n3); DG(22:0/0:0/20:5n3); DG(22:0/0:0/22:5n3); DG(22:0/0:0/22:6n3); DG(24:0/0:0/24:0); DG(24:0/0:0/14:1n5); DG(24:0/0:0/16:1n7); DG(24:0/0:0/18:1n7); DG(24:0/0:0/18:1n9); DG(24:0/0:0/20:1n9); DG(24:0/0:0/20:3n9); DG(24:0/0:0/22:1n9); DG(24:0/0:0/24:1n9); DG(24:0/0:0/18:2n6); DG(24:0/0:0/18:3n6); DG(24:0/0:0/20:2n6); DG(24:0/0:0/20:3n6); DG(24:0/0:0/20:4n6); DG(24:0/0:0/22:2n6); DG(24:0/0:0/22:4n6); DG(24:0/0:0/22:5n6); DG(24:0/0:0/18:3n3); DG(24:0/0:0/18:4n3); DG(24:0/0:0/20:4n3); DG(24:0/0:0/20:5n3); DG(24:0/0:0/22:5n3); DG(24:0/0:0/22:6n3); DG(14:1n5/0:0/14:1n5); DG(14:1n5/0:0/16:1n7); DG(14:1n5/0:0/18:1n7); DG(14:1n5/0:0/18:1n9); DG(14:1n5/0:0/20:1n9); DG(14:1n5/0:0/20:3n9); DG(14:1n5/0:0/22:1n9); DG(14:1n5/0:0/24:1n9); DG(14:1n5/0:0/18:2n6); DG(14:1n5/0:0/18:3n6); DG(14:1n5/0:0/20:2n6); DG(14:1n5/0:0/20:3n6); DG(14:1n5/0:0/20:4n6); DG(14:1n5/0:0/22:2n6); DG(14:1n5/0:0/22:4n6); DG(14:1n5/0:0/22:5n6); DG(14:1n5/0:0/18:3n3); DG(14:1n5/0:0/18:4n3); DG(14:1n5/0:0/20:4n3); DG(14:1n5/0:0/20:5n3); DG(14:1n5/0:0/22:5n3); DG(14:1n5/0:0/22:6n3); DG(16:1n7/0:0/16:1n7); DG(16:1n7/0:0/18:1n7); DG(16:1n7/0:0/18:1n9); DG(16:1n7/0:0/20:1n9); DG(16:1n7/0:0/20:3n9); DG(16:1n7/0:0/22:1n9); DG(16:1n7/0:0/24:1n9); DG(16:1n7/0:0/18:2n6); DG(16:1n7/0:0/18:3n6); DG(16:1n7/0:0/20:2n6); DG(16:1n7/0:0/20:3n6); DG(16:1n7/0:0/20:4n6); DG(16:1n7/0:0/22:2n6); DG(16:1n7/0:0/22:4n6); DG(16:1n7/0:0/22:5n6); DG(16:1n7/0:0/18:3n3); DG(16:1n7/0:0/18:4n3); DG(16:1n7/0:0/20:4n3); DG(16:1n7/0:0/20:5n3); DG(16:1n7/0:0/22:5n3); DG(16:1n7/0:0/22:6n3); DG(18:1n7/0:0/18:1n7); DG(18:1n7/0:0/18:1n9); DG(18:1n7/0:0/20:1n9); DG(18:1n7/0:0/20:3n9); DG(18:1n7/0:0/22:1n9); DG(18:1n7/0:0/24:1n9); DG(18:1n7/0:0/18:2n6); DG(18:1n7/0:0/18:3n6); DG(18:1n7/0:0/20:2n6); DG(18:1n7/0:0/20:3n6); DG(18:1n7/0:0/20:4n6); DG(18:1n7/0:0/22:2n6); DG(18:1n7/0:0/22:4n6); DG(18:1n7/0:0/22:5n6); DG(18:1n7/0:0/18:3n3); DG(18:1n7/0:0/18:4n3); DG(18:1n7/0:0/20:4n3); DG(18:1n7/0:0/20:5n3); DG(18:1n7/0:0/22:5n3); DG(18:1n7/0:0/22:6n3); DG(18:1n9/0:0/18:1n9); DG(18:1n9/0:0/20:1n9); DG(18:1n9/0:0/20:3n9); DG(18:1n9/0:0/22:1n9); DG(18:1n9/0:0/24:1n9); DG(18:1n9/0:0/18:2n6); DG(18:1n9/0:0/18:3n6); DG(18:1n9/0:0/20:2n6); DG(18:1n9/0:0/20:3n6); DG(18:1n9/0:0/20:4n6); DG(18:1n9/0:0/22:2n6); DG(18:1n9/0:0/22:4n6); DG(18:1n9/0:0/22:5n6); DG(18:1n9/0:0/18:3n3); DG(18:1n9/0:0/18:4n3); DG(18:1n9/0:0/20:4n3); DG(18:1n9/0:0/20:5n3); DG(18:1n9/0:0/22:5n3); DG(18:1n9/0:0/22:6n3); DG(20:1n9/0:0/20:1n9); DG(20:1n9/0:0/20:3n9); DG(20:1n9/0:0/22:1n9); DG(20:1n9/0:0/24:1n9); DG(20:1n9/0:0/18:2n6); DG(20:1n9/0:0/18:3n6); DG(20:1n9/0:0/20:2n6); DG(20:1n9/0:0/20:3n6); DG(20:1n9/0:0/20:4n6); DG(20:1n9/0:0/22:2n6); DG(20:1n9/0:0/22:4n6); DG(20:1n9/0:0/22:5n6); DG(20:1n9/0:0/18:3n3); DG(20:1n9/0:0/18:4n3); DG(20:1n9/0:0/20:4n3); DG(20:1n9/0:0/20:5n3); DG(20:1n9/0:0/22:5n3); DG(20:1n9/0:0/22:6n3); DG(20:3n9/0:0/20:3n9); DG(20:3n9/0:0/22:1n9); DG(20:3n9/0:0/24:1n9); DG(20:3n9/0:0/18:2n6); DG(20:3n9/0:0/18:3n6); DG(20:3n9/0:0/20:2n6); DG(20:3n9/0:0/20:3n6); DG(20:3n9/0:0/20:4n6); DG(20:3n9/0:0/22:2n6); DG(20:3n9/0:0/22:4n6); DG(20:3n9/0:0/22:5n6); DG(20:3n9/0:0/18:3n3); DG(20:3n9/0:0/18:4n3); DG(20:3n9/0:0/20:4n3); DG(20:3n9/0:0/20:5n3); DG(20:3n9/0:0/22:5n3); DG(20:3n9/0:0/22:6n3); DG(22:1n9/0:0/22:1n9); DG(22:1n9/0:0/24:1n9); DG(22:1n9/0:0/18:2n6); DG(22:1n9/0:0/18:3n6); DG(22:1n9/0:0/20:2n6); DG(22:1n9/0:0/20:3n6); DG(22:1n9/0:0/20:4n6); DG(22:1n9/0:0/22:2n6); DG(22:1n9/0:0/22:4n6); DG(22:1n9/0:0/22:5n6); DG(22:1n9/0:0/18:3n3); DG(22:1n9/0:0/18:4n3); DG(22:1n9/0:0/20:4n3); DG(22:1n9/0:0/20:5n3); DG(22:1n9/0:0/22:5n3); DG(22:1n9/0:0/22:6n3); DG(24:1n9/0:0/24:1n9); DG(24:1n9/0:0/18:2n6); DG(24:1n9/0:0/18:3n6); DG(24:1n9/0:0/20:2n6); DG(24:1n9/0:0/20:3n6); DG(24:1n9/0:0/20:4n6); DG(24:1n9/0:0/22:2n6); DG(24:1n9/0:0/22:4n6); DG(24:1n9/0:0/22:5n6); DG(24:1n9/0:0/18:3n3); DG(24:1n9/0:0/18:4n3); DG(24:1n9/0:0/20:4n3); DG(24:1n9/0:0/20:5n3); DG(24:1n9/0:0/22:5n3); DG(24:1n9/0:0/22:6n3); DG(18:2n6/0:0/18:2n6); DG(18:2n6/0:0/18:3n6); DG(18:2n6/0:0/20:2n6); DG(18:2n6/0:0/20:3n6); DG(18:2n6/0:0/20:4n6); DG(18:2n6/0:0/22:2n6); DG(18:2n6/0:0/22:4n6); DG(18:2n6/0:0/22:5n6); DG(18:2n6/0:0/18:3n3); DG(18:2n6/0:0/18:4n3); DG(18:2n6/0:0/20:4n3); DG(18:2n6/0:0/20:5n3); DG(18:2n6/0:0/22:5n3); DG(18:2n6/0:0/22:6n3); DG(18:3n6/0:0/18:3n6); DG(18:3n6/0:0/20:2n6); DG(18:3n6/0:0/20:3n6); DG(18:3n6/0:0/20:4n6); DG(18:3n6/0:0/22:2n6); DG(18:3n6/0:0/22:4n6); DG(18:3n6/0:0/22:5n6); DG(18:3n6/0:0/18:3n3); DG(18:3n6/0:0/18:4n3); DG(18:3n6/0:0/20:4n3); DG(18:3n6/0:0/20:5n3); DG(18:3n6/0:0/22:5n3); DG(18:3n6/0:0/22:6n3); DG(20:2n6/0:0/20:2n6); DG(20:2n6/0:0/20:3n6); DG(20:2n6/0:0/20:4n6); DG(20:2n6/0:0/22:2n6); DG(20:2n6/0:0/22:4n6); DG(20:2n6/0:0/22:5n6); DG(20:2n6/0:0/18:3n3); DG(20:2n6/0:0/18:4n3); DG(20:2n6/0:0/20:4n3); DG(20:2n6/0:0/20:5n3); DG(20:2n6/0:0/22:5n3); DG(20:2n6/0:0/22:6n3); DG(20:3n6/0:0/20:3n6); DG(20:3n6/0:0/20:4n6); DG(20:3n6/0:0/22:2n6); DG(20:3n6/0:0/22:4n6); DG(20:3n6/0:0/22:5n6); DG(20:3n6/0:0/18:3n3); DG(20:3n6/0:0/18:4n3); DG(20:3n6/0:0/20:4n3); DG(20:3n6/0:0/20:5n3); DG(20:3n6/0:0/22:5n3); DG(20:3n6/0:0/22:6n3); DG(20:4n6/0:0/20:4n6); DG(20:4n6/0:0/22:2n6); DG(20:4n6/0:0/22:4n6); DG(20:4n6/0:0/22:5n6); DG(20:4n6/0:0/18:3n3); DG(20:4n6/0:0/18:4n3); DG(20:4n6/0:0/20:4n3); DG(20:4n6/0:0/20:5n3); DG(20:4n6/0:0/22:5n3); DG(20:4n6/0:0/22:6n3); DG(22:2n6/0:0/22:2n6); DG(22:2n6/0:0/22:4n6); DG(22:2n6/0:0/22:5n6); DG(22:2n6/0:0/18:3n3); DG(22:2n6/0:0/18:4n3); DG(22:2n6/0:0/20:4n3); DG(22:2n6/0:0/20:5n3); DG(22:2n6/0:0/22:5n3); DG(22:2n6/0:0/22:6n3); DG(22:4n6/0:0/22:4n6); DG(22:4n6/0:0/22:5n6); DG(22:4n6/0:0/18:3n3); DG(22:4n6/0:0/18:4n3); DG(22:4n6/0:0/20:4n3); DG(22:4n6/0:0/20:5n3); DG(22:4n6/0:0/22:5n3); DG(22:4n6/0:0/22:6n3); DG(22:5n6/0:0/22:5n6); DG(22:5n6/0:0/18:3n3); DG(22:5n6/0:0/18:4n3); DG(22:5n6/0:0/20:4n3); DG(22:5n6/0:0/20:5n3); DG(22:5n6/0:0/22:5n3); DG(22:5n6/0:0/22:6n3); DG(18:3n3/0:0/18:3n3); DG(18:3n3/0:0/18:4n3); DG(18:3n3/0:0/20:4n3); DG(18:3n3/0:0/20:5n3); DG(18:3n3/0:0/22:5n3); DG(18:3n3/0:0/22:6n3); DG(18:4n3/0:0/18:4n3); DG(18:4n3/0:0/20:4n3); DG(18:4n3/0:0/20:5n3); DG(18:4n3/0:0/22:5n3); DG(18:4n3/0:0/22:6n3); DG(20:4n3/0:0/20:4n3); DG(20:4n3/0:0/20:5n3); DG(20:4n3/0:0/22:5n3); DG(20:4n3/0:0/22:6n3); DG(20:5n3/0:0/20:5n3); DG(20:5n3/0:0/22:5n3); DG(20:5n3/0:0/22:6n3); DG(22:5n3/0:0/22:5n3); DG(22:5n3/0:0/22:6n3); DG(22:6n3/0:0/22:6n3); PA(10:0/13:0); PA(10:0/17:0); PA(10:0/18:1(12Z)-2OH(9,10)); PA(10:0/18:1(12Z)-O(9S,10R)); PA(10:0/18:1(9Z)-O(12,13)); PA(10:0/18:2(10E,12Z)+=O(9)); PA(10:0/18:2(9Z,11E)+=O(13)); PA(10:0/18:3(10,12,15)-OH(9)); PA(10:0/18:3(9,11,15)-OH(13)); PA(10:0/19:0); PA(10:0/20:3(5Z,11Z,14Z)-O(8,9)); PA(10:0/20:3(5Z,8Z,11Z)-O(14R,15S)); PA(10:0/20:3(5Z,8Z,14Z)-O(11S,12R)); PA(10:0/20:3(6,8,11)-OH(5)); PA(10:0/20:3(8Z,11Z,14Z)-2OH(5,6)); PA(10:0/20:3(8Z,11Z,14Z)-O(5,6)); PA(10:0/20:4(5E,8Z,12Z,14Z)-OH(11R)); PA(10:0/20:4(5Z,7E,11Z,14Z)-OH(9)); PA(10:0/20:4(5Z,8Z,10E,14Z)-OH(12S)); PA(10:0/20:4(5Z,8Z,11Z,13E)+=O(15)); PA(10:0/20:4(5Z,8Z,11Z,13E)-OH(15S)); PA(10:0/20:4(5Z,8Z,11Z,14Z)-OH(16R)); PA(10:0/20:4(5Z,8Z,11Z,14Z)-OH(17)); PA(10:0/20:4(5Z,8Z,11Z,14Z)-OH(18R)); PA(10:0/20:4(5Z,8Z,11Z,14Z)-OH(19S)); PA(10:0/20:4(5Z,8Z,11Z,14Z)-OH(20)); PA(10:0/20:4(6E,8Z,11Z,13E)-2OH(5S,15S)); PA(10:0/20:4(6E,8Z,11Z,14Z)+=O(5)); PA(10:0/20:4(6E,8Z,11Z,14Z)-OH(5S)); PA(10:0/20:4(6Z,8E,10E,14Z)-2OH(5S,12R)); PA(10:0/20:4(7E,9E,11Z,13E)-3OH(5S,6R,15S)); PA(10:0/20:4(8Z,11Z,14Z,17Z)-2OH(5S,6R)); PA(10:0/20:5(5Z,8Z,10E,14Z,17Z)-OH(12)); PA(10:0/20:5(5Z,8Z,11Z,14Z,16E)-OH(18)); PA(10:0/20:5(5Z,8Z,11Z,14Z,16E)-OH(18R)); PA(10:0/20:5(6E,8Z,11Z,14Z,17Z)-OH(5)); PA(10:0/20:5(7Z,9Z,11E,13E,17Z)-3OH(5,6,15)); PA(10:0/21:0); PA(10:0/22:0); PA(10:0/22:5(4Z,7Z,10Z,13Z,19Z)-O(16,17)); PA(10:0/22:6(4Z,7Z,10Z,12E,16Z,19Z)-OH(14)); PA(10:0/22:6(4Z,7Z,10Z,13E,15E,19Z)-OH(17)); PA(10:0/22:6(4Z,7Z,11E,13Z,15E,19Z)-2OH(10S,17)); PA(10:0/22:6(4Z,8Z,10Z,13Z,16Z,19Z)-OH(7)); PA(10:0/22:6(5Z,7Z,10Z,13Z,16Z,19Z)-OH(4)); PA(10:0/22:6(5Z,8E,10Z,13Z,15E,19Z)-2OH(7S, 17S)); PA(10:0/5-iso PGF2VI); PA(10:0/6 keto-PGF1alpha); PA(10:0/8:0); PA(10:0/a-13:0); PA(10:0/a-15:0); PA(10:0/a-17:0); PA(10:0/a-21:0); PA(10:0/a-25:0); PA(10:0/i-12:0); PA(10:0/i-13:0); PA(10:0/i-14:0); PA(10:0/i-15:0); PA(10:0/i-16:0); PA(10:0/i-17:0); PA(10:0/i-18:0); PA(10:0/i-19:0); PA(10:0/i-20:0); PA(10:0/i-21:0); PA(10:0/i-22:0); PA(10:0/i-24:0); PA(10:0/LTE4); PA(10:0/PGD1); PA(10:0/PGD2); PA(10:0/PGE1); PA(10:0/PGE2); PA(10:0/PGF1alpha); PA(10:0/PGF2alpha); PA(10:0/PGJ2); PA(10:0/TXB2); PA(12:0/18:1(12Z)-2OH(9,10)); PA(12:0/18:1(12Z)-O(9S,10R)); PA(12:0/18:1(9Z)-O(12,13)); PA(12:0/18:2(10E,12Z)+=O(9)); PA(12:0/18:2(9Z,11E)+=O(13)); PA(12:0/18:3(10,12,15)-OH(9)); PA(12:0/18:3(9,11,15)-OH(13)); PA(12:0/20:3(5Z,8Z,11Z)-O(14R,15S)); PA(12:0/20:3(5Z,8Z,14Z)-O(11S,12R)); PA(12:0/20:3(6,8,11)-OH(5)); PA(12:0/20:3(8Z,11Z,14Z)-2OH(5,6)); PA(12:0/20:3(8Z,11Z,14Z)-O(5,6)); PA(12:0/20:4(5E,8Z,12Z,14Z)-OH(11R)); PA(12:0/20:4(5Z,7E,11Z,14Z)-OH(9)); PA(12:0/20:4(5Z,8Z,10E,14Z)-OH(12S)); PA(12:0/20:4(5Z,8Z,11Z,13E)+=O(15)); PA(12:0/20:4(5Z,8Z,11Z,13E)-OH(15S)); PA(12:0/20:4(5Z,8Z,11Z,14Z)-OH(16R)); PA(12:0/20:4(5Z,8Z,11Z,14Z)-OH(17)); PA(12:0/20:4(5Z,8Z,11Z,14Z)-OH(18R)); PA(12:0/20:4(5Z,8Z,11Z,14Z)-OH(19S)); PA(12:0/20:4(5Z,8Z,11Z,14Z)-OH(20)); PA(12:0/20:4(6E,8Z,11Z,13E)-2OH(5S,15S)); PA(12:0/20:4(6E,8Z,11Z,14Z)+=O(5)); PA(12:0/20:4(6E,8Z,11Z,14Z)-OH(5S)); PA(12:0/20:4(6Z,8E,10E,14Z)-2OH(5S,12R)); PA(12:0/20:4(7E,9E,11Z,13E)-3OH(5S,6R,15S)); PA(12:0/20:4(8Z,11Z,14Z,17Z)-2OH(5S,6R)); PA(12:0/20:5(5Z,8Z,10E,14Z,17Z)-OH(12)); PA(12:0/20:5(5Z,8Z,11Z,14Z,16E)-OH(18)); PA(12:0/20:5(5Z,8Z,11Z,14Z,16E)-OH(18R)); PA(12:0/20:5(6E,8Z,11Z,14Z,17Z)-OH(5)); PA(12:0/20:5(7Z,9Z,11E,13E,17Z)-3OH(5,6,15)); PA(12:0/22:5(4Z,7Z,10Z,13Z,19Z)-O(16,17)); PA(12:0/22:6(4Z,7Z,10Z,12E,16Z,19Z)-OH(14)); PA(12:0/22:6(4Z,7Z,10Z,13E,15E,19Z)-OH(17)); PA(12:0/22:6(4Z,7Z,11E,13Z,15E,19Z)-2OH(10S,17)); PA(12:0/22:6(4Z,8Z,10Z,13Z,16Z,19Z)-OH(7)); PA(12:0/22:6(5Z,7Z,10Z,13Z,16Z,19Z)-OH(4)); PA(12:0/22:6(5Z,8E,10Z,13Z,15E,19Z)-2OH(7S, 17S)); PA(12:0/5-iso PGF2VI); PA(12:0/6 keto-PGF1alpha); PA(12:0/LTE4); PA(12:0/PGD1); PA(12:0/PGD2); PA(12:0/PGE1); PA(12:0/PGE2); PA(12:0/PGF1alpha); PA(12:0/PGF2alpha); PA(12:0/PGJ2); PA(12:0/TXB2); PA(13:0/18:1(12Z)-2OH(9,10)); PA(13:0/18:1(12Z)-O(9S,10R)); PA(13:0/18:1(9Z)-O(12,13)); PA(13:0/18:2(10E,12Z)+=O(9)); PA(13:0/18:2(9Z,11E)+=O(13)); PA(13:0/18:3(10,12,15)-OH(9)); PA(13:0/18:3(9,11,15)-OH(13)); PA(13:0/20:3(5Z,11Z,14Z)-O(8,9)); PA(13:0/20:3(5Z,8Z,11Z)-O(14R,15S)); PA(13:0/20:3(5Z,8Z,14Z)-O(11S,12R)); PA(13:0/20:3(6,8,11)-OH(5)); PA(13:0/20:3(8Z,11Z,14Z)-2OH(5,6)); PA(13:0/20:3(8Z,11Z,14Z)-O(5,6)); PA(13:0/20:4(5E,8Z,12Z,14Z)-OH(11R)); PA(13:0/20:4(5Z,7E,11Z,14Z)-OH(9)); PA(13:0/20:4(5Z,8Z,10E,14Z)-OH(12S)); PA(13:0/20:4(5Z,8Z,11Z,13E)+=O(15)); PA(13:0/20:4(5Z,8Z,11Z,13E)-OH(15S)); PA(13:0/20:4(5Z,8Z,11Z,14Z)-OH(16R)); PA(13:0/20:4(5Z,8Z,11Z,14Z)-OH(17)); PA(13:0/20:4(5Z,8Z,11Z,14Z)-OH(18R)); PA(13:0/20:4(5Z,8Z,11Z,14Z)-OH(19S)); PA(13:0/20:4(5Z,8Z,11Z,14Z)-OH(20)); PA(13:0/20:4(6E,8Z,11Z,13E)-2OH(5S,15S)); PA(13:0/20:4(6E,8Z,11Z,14Z)+=O(5)); PA(13:0/20:4(6E,8Z,11Z,14Z)-OH(5S)); PA(13:0/20:4(6Z,8E,10E,14Z)-2OH(5S,12R)); PA(13:0/20:4(7E,9E,11Z,13E)-3OH(5S,6R,15S)); PA(13:0/20:4(8Z,11Z,14Z,17Z)-2OH(5S,6R)); PA(13:0/20:5(5Z,8Z,10E,14Z,17Z)-OH(12)); PA(13:0/20:5(5Z,8Z,11Z,14Z,16E)-OH(18)); PA(13:0/20:5(5Z,8Z,11Z,14Z,16E)-OH(18R)); PA(13:0/20:5(6E,8Z,11Z,14Z,17Z)-OH(5)); PA(13:0/20:5(7Z,9Z,11E,13E,17Z)-3OH(5,6,15)); PA(13:0/22:5(4Z,7Z,10Z,13Z,19Z)-O(16,17)); PA(13:0/22:6(4Z,7Z,10Z,12E,16Z,19Z)-OH(14)); PA(13:0/22:6(4Z,7Z,10Z,13E,15E,19Z)-OH(17)); PA(13:0/22:6(4Z,7Z,11E,13Z,15E,19Z)-2OH(10S,17)); PA(13:0/22:6(4Z,8Z,10Z,13Z,16Z,19Z)-OH(7))